SRR9220699.asm1 (Gibbons-Lab/2021_microbiome_course_data): Lipid Metabolism
Organism: an organism or community that the file does not name
9 reactions and 7 genes.
The model file names no subsystems; reactions are grouped by the subsystem or pathway that their identifiers have in BiGG, VMH, KEGG or MetaCyc, so a group may be only a fragment of its pathway.

1. 2-methylpropanoyl-CoA enzyme N6-dihydrolipoyllysine (AT_MBD2)
   Dihydrolipoamide + Isobutyryl-CoA <-> S-(2-Methylpropanoyl)-dihydrolipoamide + CoA + H+  (cytosol)

2. BKDA2
   3-Methyl-2-oxobutanoate + Lipoamide -> S-(2-Methylpropanoyl)-dihydrolipoamide + CO2  (cytosol)
   Genes: k141_49_37 and k141_49_38

3. Glycerate kinase (GLYCK_1)
   ATP + (R)-Glycerate -> 3-Phospho-D-glycerate + ADP + H+  (cytosol)
   Genes: k141_54_76

4. Glycerophosphodiester phosphodiesterase (Glycerophosphocholine) (GPDDA1_1)
   Sn-Glycero-3-phosphocholine + H2O -> Choline + Glycerol 3-phosphate + H+  (extracellular space)
   Genes: k141_117_10 or k141_61_308

5. Glycerophosphodiester phosphodiesterase (Glycerophosphoethanolamine) (GPDDA2_1)
   Glycerophosphoglycerol + H2O -> Glycerol 3-phosphate + Glycerol + H+  (extracellular space)
   Genes: k141_117_10 or k141_61_308

6. Glycerophosphodiester phosphodiesterase (Glycerophosphoserine) (GPDDA3_1)
   Glycerophosphoserine + H2O -> Glycerol 3-phosphate + H+ + L-Serine  (extracellular space)
   Genes: k141_117_10 or k141_61_308

7. Glycerophosphodiester phosphodiesterase (Glycerophosphoglycerol) (GPDDA4_1)
   Glycerophosphoglycerol [extracellular space] + H2O [cytosol] -> Glycerol 3-phosphate [cytosol] + Glycerol [cytosol] + H+ [cytosol]
   Genes: k141_117_10 or k141_61_308

8. Glycerol kinase (reversible) (GLYK1)
   ATP + Glycerol -> ADP + Glycerol 3-phosphate + H+  (cytosol)
   Genes: k141_21_5

9. NAD diphosphatase, peroxisomal (NADDPp_1)
   H2O + NAD+ <-> AMP + NMN + 2 H+  (cytosol)
   Genes: k141_66_120